Organism: Homo sapiens
Category: Metabolic

Steps:
1. NADH + Dihydroxyacetone phosphate + Hydrogen Ion => NAD + Glycerol 3-phosphate; catalysed by Glycerol-3-phosphate dehydrogenase [NAD(+)], cytoplasmic (GPD1)
2. Docosanoyl-CoA + Glycerol 3-phosphate => Coenzyme A + LPA(22:0/0:0); catalysed by Glycerol-3-phosphate acyltransferase 1, mitochondrial (GPAM)
3. Eicosapentaenoyl-CoA + LPA(22:0/0:0) => Coenzyme A + PA(22:0/20:5(5Z,8Z,11Z,14Z,17Z)); catalysed by 1-acyl-sn-glycerol-3-phosphate acyltransferase alpha (AGPAT1)
4. Water + PA(22:0/20:5(5Z,8Z,11Z,14Z,17Z)) => Phosphate + DG(22:0/20:5(5Z,8Z,11Z,14Z,17Z)/0:0); catalysed by Phosphatidate phosphatase LPIN1 (LPIN1)
5. DG(22:0/20:5(5Z,8Z,11Z,14Z,17Z)/0:0) + cis-Vaccenoyl-CoA => Coenzyme A + TG(22:0/20:5(5Z,8Z,11Z,14Z,17Z)/18:1(11Z)); catalysed by Diacylglycerol O-acyltransferase 1 (DGAT1)

Linked pathways:
Glycolysis via Dihydroxyacetone phosphate

Proteins:
Glycerol-3-phosphate acyltransferase 1, mitochondrial (GPAM, Q9HCL2); Glycerol-3-phosphate dehydrogenase [NAD(+)], cytoplasmic (GPD1, P21695); 1-acyl-sn-glycerol-3-phosphate acyltransferase alpha (AGPAT1, Q99943); Diacylglycerol O-acyltransferase 1 (DGAT1, O75907); Phosphatidate phosphatase LPIN1 (LPIN1, Q14693)

Metabolites:
Coenzyme A; DG(22:0/20:5(5Z,8Z,11Z,14Z,17Z)/0:0); Dihydroxyacetone phosphate; Docosanoyl-CoA; Eicosapentaenoyl-CoA; Glycerol 3-phosphate; Hydrogen Ion; LPA(22:0/0:0); NAD; NADH; PA(22:0/20:5(5Z,8Z,11Z,14Z,17Z)); Phosphate; TG(22:0/20:5(5Z,8Z,11Z,14Z,17Z)/18:1(11Z)); Water; cis-Vaccenoyl-CoA

Summary:
A triglyceride (TG, triacylglycerol, TAG, or triacylglyceride) is an ester derived from glycerol and three fatty acids. Triglycerides are the main constituents of body fat in humans and other animals, as well as vegetable fat. They are also present in the blood to enable the bidirectional transference of adipose fat and blood glucose from the liver, and are a major component of human skin oils. (Wikipedia) De novo biosynthesis of triglycerides is also known as the phosphatidic acid pathway, and it is mainly associated with the liver and adipose tissue. All membrane-localized enzymes are coloured dark green in the image. First, dihydroxyacetone phosphate (or glycerone phosphate) from glycolysis is used by the cytosolic enzyme glycerol-3-phosphate dehydrogenase [NAD(+)] to synthesize sn-glycerol 3-phosphate. Second, the mitochondrial outer membrane enzyme glycerol-3-phosphate acyltransferase esterifies an acyl-group to the sn-1 position of sn-glycerol 3-phosphate to form 1-acyl-sn-glycerol 3-phosphate (lysophosphatidic acid or LPA). The next three steps are localized to the endoplasmic reticulum membrane. The enzyme 1-acyl-sn-glycerol-3-phosphate acyltransferase converts LPA into phosphatidic acid (1,2-diacyl-sn-glycerol 3-phosphate) by esterifying an acyl-group to the sn-2 position of the glycerol backbone. Next, magnesium-dependent phosphatidate phosphatase catalyzes the conversion of phosphatidic acid into diacylglycerol. Last, the enzyme diacylglycerol O-acyltransferase synthesizes triacylglycerol from diacylglycerol and a fatty acyl-CoA.

References:
PMID 18238778, PMID 21873652, PMID 16214399, PMID 8944226, PMID 24549054, PMID 7772607, PMID 14702039, PMID 17974005

Pathway: De Novo Triacylglycerol Biosynthesis TG(22:0/20:5(5Z,8Z,11Z,14Z,17Z)/18:1(11Z)) (SMP0020010, PW020885)